Path2Models BMID000000141613: Nitrogen metabolism
Organism: Thermoanaerobacter wiegelii Rt8.B1
11 reactions and 11 genes.
The model assigns no subsystems; reactions are grouped by the KEGG pathway of their KEGG reaction, so a group may be only a fragment of its pathway. Arrows are two-way because the pipeline did not curate directions.

reaction | equation | compartment | EC | gene rule | PMID
MNXR32767_i: L-Glutamate:ammonia ligase (ADP-forming) | H(+) + L-glutamine zwitterion + ADP + phosphate <=> NH4(+) + ATP + L-glutamate | intracellular | 6.3.1.2 | Thewi_0713 or Thewi_0922 | -
MNXR31609_i: L-Glutamate:NADP+ oxidoreductase (transaminating) | H(+) + 2-oxoglutarate + L-glutamine zwitterion + NADPH <=> NADP(+) + 2 L-glutamate | intracellular | 1.4.1.13 | Thewi_0645 or Thewi_1978 or Thewi_2520 or Thewi_1299 or Thewi_1323 or Thewi_0579 or Thewi_1014 | -
MNXR31608_i: L-glutamate:NAD+ oxidoreductase (transaminating) | H(+) + NADH(2-) + 2-oxoglutarate + L-glutamine zwitterion <=> NAD(+) + 2 L-glutamate | intracellular | 1.4.1.14 | Thewi_0645 or Thewi_1978 or Thewi_2520 or Thewi_1299 or Thewi_1323 or Thewi_0579 or Thewi_1014 | -
MNXR32818_i: L-glutamate:NAD+ oxidoreductase (deaminating) | H2O + NAD(+) + L-glutamate <=> H(+) + NADH(2-) + NH4(+) + 2-oxoglutarate | intracellular | 1.4.1.2, 1.4.1.3, 1.4.1.4 | Thewi_1299 or Thewi_0645 or Thewi_1323 or Thewi_1978 or Thewi_2520 | -
MNXR33333_i: L-Glutamate:NADP+ oxidoreductase (deaminating) | H2O + NADP(+) + L-glutamate <=> H(+) + NH4(+) + 2-oxoglutarate + NADPH | intracellular | 1.4.1.13, 1.4.1.2, 1.4.1.3, 1.4.1.4 | Thewi_0645 or Thewi_1299 or Thewi_1323 or Thewi_1978 or Thewi_2520 | -
MNXR55793_i: NIRBD-RXN.c | 5 H(+) + 3 NADH(2-) + nitrite <=> NH4(+) + 2 H2O + 3 NAD(+) | intracellular | 1.6.6.-, 1.7.1.4 | Thewi_0872 | -
MNXR55794_i: Nitrite reductase (NAD(P)H) | 5 H(+) + nitrite + 3 NADPH <=> NH4(+) + 2 H2O + 3 NADP(+) | intracellular | 1.7.1.4 | Thewi_0872 | -
MNXR6370_i: Carbon-dioxide:ammonia ligase (ADP-forming,carbamate-phosphorylating) | 3 H(+) + carbamoyl phosphate(2-) + 2 ADP + phosphate <=> CO(2) + NH4(+) + H2O + 2 ATP | intracellular | 6.3.4.16 | Thewi_0604 | -
MNXR56716_i: Ammonia:ferredoxin oxidoreductase | 7 H(+) + nitrite + 6 reduced ferredoxin <=> NH4(+) + 6 oxidized ferredoxin + 2 H2O | intracellular | 1.7.7.1 | Thewi_0872 | -
MNXR16264_i: ammonia:ferricytochrome-c oxidoreductase | 6 H(+) + nitrite + 6 ferrocytochrome c <=> NH4(+) + 2 H2O + 6 ferricytochrome c | intracellular | 1.7.2.2 | Thewi_0872 | -
MNXR5992_i: ATP:carbamate phosphotransferase | ATP + carbamate <=> carbamoyl phosphate(2-) + ADP | intracellular | 2.7.2.2, 6.3.4.16 | Thewi_0604 | -